One subsystem of Path2Models BMID000000142368, a genome-scale metabolic model of Streptococcus dysgalactiae subsp. equisimilis RE378: 2 reactions and 2 genes.
The model assigns no subsystems; reactions are grouped by the KEGG pathway of their KEGG reaction, so a group may be only a fragment of its pathway. Arrows are two-way because the pipeline did not curate directions.

- H2O + hydrogen phosphonatoacetate(2-) <-> H(+) + acetate + phosphate in the intracellular. Phosphonoacetate phosphonohydrolase (EC 3.11.1.2), encoded by GGS_1045.
- H(+) + CoA + N-acetyl demethylphosphinothricin <-> acetyl-CoA(4-) + demethyl-phosphinothricin in the intracellular. acetyl-CoA:demethylphosphinothricin N-acetyltransferase (EC 2.3.1.-), encoded by GGS_1460.

Genes: GGS_1045, GGS_1460

Subsystem: Phosphonate and phosphinate metabolism